L-methionine degradation III in an organism or community that the file does not name
Subsystem of filtered-Reactions.tbl (DriesClose/Validation-PaRMMoSaHN), a genome-scale metabolic model of an organism or community that the file does not name. It holds 18 reactions and 8 genes.

1. pyruvate:thiamin diphosphate acetaldehydetransferase (decarboxylating) (rxn00011_c0), EC 2.2.1.6, 4.1.3.18
   H+ + Pyruvate + TPP -> CO2 + 2-Hydroxyethyl-ThPP  (cytosol)
   Genes: BCPNCO_16165 or BCPNCO_18665

2. Ethanol:NAD+ oxidoreductase (rxn00543_c0), EC 1.1.1.1
   NAD + Ethanol <-> H+ + NADH + Acetaldehyde  (cytosol)
   Genes: BCPNCO_19285 or BCPNCO_19935

3. Glycerol:NAD+ oxidoreductase (rxn00763_c0), EC 1.1.1.1
   NAD + Glycerol <-> H+ + NADH + D-Glyceraldehyde  (cytosol)
   Genes: BCPNCO_16855 or BCPNCO_16860 or BCPNCO_17335 or BCPNCO_19285 or BCPNCO_19935

4. Retinol:NAD+ oxidoreductase (rxn01530_c0), EC 1.1.1.1
   NAD + Retinol <-> H+ + NADH + Retinal  (cytosol)
   Genes: BCPNCO_19285 or BCPNCO_19935

5. Propane-1,3-diol:NAD+ 1-oxidoreductase (rxn01710_c0), EC 1.1.1.1
   H+ + NADH + Propanal <-> NAD + Optal  (cytosol)
   Genes: BCPNCO_19285 or BCPNCO_19415 or BCPNCO_19935

6. Phenylethylalcohol:NAD+ oxidoreductase (rxn01902_c0), EC 1.1.1.1
   NAD + 2-phenylethanol <-> H+ + NADH + alpha-Tolualdehyde  (cytosol)
   Genes: BCPNCO_19285 or BCPNCO_19935

7. 4-Hydroxyphenylethanol:NAD+ oxidoreductase (rxn02996_c0), EC 1.1.1.1
   NAD + Tyrosol <-> H+ + NADH + 4-Hydroxyphenylacetaldehyde  (cytosol)
   Genes: BCPNCO_19285 or BCPNCO_19935

8. rxn03282 (rxn03282_c0), EC 1.1.1.1
   NAD + 5beta-Cholestane-3alpha,7alpha,26-triol <-> H+ + NADH + 3alpha,7alpha-Dihydroxy-5beta-cholestan-26-al  (cytosol)
   Genes: BCPNCO_19285 or BCPNCO_19935

9. 3,4-Dihydroxyphenylethyleneglycol:NAD+ oxidoreductase (rxn03333_c0), EC 1.1.1.1
   NAD + 3,4-Dihydroxyphenylethyleneglycol <-> H+ + NADH + 3,4-Dihydroxymandelaldehyde  (cytosol)
   Genes: BCPNCO_19285 or BCPNCO_19935

10. 3-Methylbutanol:NAD(P) oxidoreductase (rxn03955_c0), EC 1.1.1.1
   NAD + Isoamyl alcohol <-> H+ + NADH + 3-Methylbutanal  (cytosol)
   Genes: BCPNCO_19285 or BCPNCO_19935

11. 1-hydroxymethylnaphthalene:NAD+ oxidoreductase (rxn04726_c0), EC 1.1.1.1
   NAD + 1-Naphthalenemethanol <-> H+ + NADH + 1-Naphthaldehyde  (cytosol)
   Genes: BCPNCO_19285 or BCPNCO_19935

12. (2-naphthyl)methanol:NAD+ oxidoreductase (rxn04736_c0), EC 1.1.1.1
   NAD + (2-Naphthyl)methanol <-> H+ + NADH + 2-Naphthaldehyde  (cytosol)
   Genes: BCPNCO_19285 or BCPNCO_19935

13. Trichloroethanol:NAD+ oxidoreductase (rxn04908_c0), EC 1.1.1.1
   H+ + NADH + Chloral hydrate -> H2O + NAD + Trichloroethanol  (cytosol)
   Genes: BCPNCO_19285 or BCPNCO_19935

14. alcophosphamide:NAD+ oxidoreductase (rxn11809_c0), EC 1.1.1.1
   H+ + NADH + Aldophosphamide <-> NAD + Alcophosphamide  (cytosol)
   Genes: BCPNCO_19285 or BCPNCO_19935

15. 2-phenyl-1,3-propanediol monocarbamate:NAD+ oxidoreductase (rxn11834_c0), EC 1.1.1.1
   NAD + 2-Phenyl-1,3-propanediol monocarbamate <-> H+ + NADH + 3-Carbamoyl-2-phenylpropionaldehyde  (cytosol)
   Genes: BCPNCO_19285 or BCPNCO_19935

16. 4-hydroxy-5-phenyltetrahydro-1,3-oxazin-2-one:NAD+ oxidoreductase (rxn11838_c0), EC 1.1.1.1
   NAD + 4-Hydroxy-5-phenyltetrahydro-1,3-oxazin-2-one <-> H+ + NADH + 5-Phenyl-1,3-oxazinane-2,4-dione  (cytosol)
   Genes: BCPNCO_19285 or BCPNCO_19935

17. trans-3-Chloro-2-propene-1-ol:NAD+ oxidoreductase (rxn14054_c0), EC 1.1.1.1
   NAD + trans-3-Chloro-2-propene-1-ol <-> H+ + NADH + 3-Chloroallyl aldehyde  (cytosol)
   Genes: BCPNCO_19285 or BCPNCO_19935

18. cis-3-Chloro-2-propene-1-ol:NAD+ oxidoreductase (rxn14089_c0), EC 1.1.1.1
   NAD + cis-3-Chloro-2-propene-1-ol <-> H+ + NADH + cis-3-Chloroallyl aldehyde  (cytosol)
   Genes: BCPNCO_19285 or BCPNCO_19935